Pyruvate metabolism in Escherichia coli KTE91
Subsystem of AGORA2 Escherichia coli KTE91, a genome-scale metabolic model of Escherichia coli KTE91, version 2.01. It holds 34 reactions and 71 genes.

- (3S)-citramalyl-CoA(5-) <=> H2O + itaconyl-CoA(5-) in the cytosol. L-Citramalyl-CoA hydro-lyase, encoded by A1WA_RS04510.
- Aminoacetaldehyde + H2O + NAD+ <=> Glycine + 2 H+ + NADH in the cytosol. aldehyde dehydrogenase (aminoacetaldehyde, nad[c]) (EC 1.2.1.3), encoded by WP_000183978.1 or WP_000138621.1 or WP_000115948.1 or WP_001075690.1 or WP_000153502.1. MetaNetX MNXR27865.
- (R)-Acetoin <=> (S)-Acetoin in the cytosol. (R)-Acetoin racemase, encoded by A1WA_RS06095 or WP_000816280.1.
- CO2 + NADH + Succinyl-CoA => 2-Oxoglutarate + CoA + NAD+ in the cytosol. 2-Oxogluterate synthase (EC 1.2.4.2, 1.8.1.4, 2.3.1.61), encoded by A1WA_RS19805 or A1WA_RS19800. MetaNetX MNXR595.
- D-Glyceraldehyde + H+ + NADH <=> Glycerol + NAD+ in the cytosol. alcohol dehydrogenase (glycerol) (EC 1.1.1.1), encoded by (WP_001593906.1 or A1WA_RS01610 or A1WA_RS17170 or WP_000737352.1 or A1WA_RS03570 or A1WA_RS05075 or WP_000855625.1 or A1WA_RS16160 or A1WA_RS21725) or WP_001058807.1. MetaNetX MNXR68334.
- (S)-lactaldehyde + NAD+ => H+ + methylglyoxal + NADH in the cytosol. Alcohol Dehydrogenase (L-Lactaldehyde) (EC 1.1.1.21, 1.1.1.6), encoded by WP_001058807.1. KEGG R10715; MetaNetX MNXR95715.
- Reduced glutathione + methylglyoxal => (R)-S-lactoylglutathionate(1-) in the cytosol. Lactoylglutathione Lyase (EC 4.4.1.5), encoded by A1WA_RS15345 or WP_001237796.1. Rhea 19072; KEGG R02530; MetaNetX MNXR100355.
- H2O + (R)-S-lactoylglutathionate(1-) => Reduced glutathione + H+ + D-lactate in the cytosol. Hydroxyacylglutathione Hydrolase (EC 3.1.2.6), encoded by WP_001052707.1 or A1WA_RS22475. Rhea 25248; KEGG R01736; MetaNetX MNXR100353.
- 2 Ferricytochrome c + D-lactate => 2 Ferrocytochrome C + 2 H+ + Pyruvate in the cytosol. D-Lactate dehydrogenase irreversible (EC 1.1.2.4, 1.1.2.5), encoded by A1WA_RS12485 or A1WA_RS16615 or WP_000097369.1. MetaNetX MNXR68632.
- 2-Oxobutanoate + H+ + Pyruvate => (S)-2-Aceto-2-hydroxybutanoate + CO2 in the cytosol. 2-aceto-2-hydroxybutanoate synthase (EC 2.2.1.6), encoded by WP_000168432.1. MetaNetX MNXR76182.
- Propanal + Pyruvate <=> 4-Hydroxy-2-oxohexanoate in the cytosol. 4-hydroxy-2-oxohexanoate pyruvate-lyase (propanal-forming), encoded by WP_001013499.1 or A1WA_RS21595.
- D-lactate + NAD+ <=> H+ + NADH + Pyruvate in the cytosol. D-Lactate Dehydrogenase (EC 1.1.1.28), encoded by (A1WA_RS12485 or WP_000097369.1 or A1WA_RS16615) or (A1WA_RS12485 or WP_000097369.1 or A1WA_RS16615). Rhea 16372; KEGG R00704; MetaNetX MNXR101037.
- CoA + Pyruvate => Acetyl-CoA + Formate in the cytosol. pyruvate formate lyase (EC 2.3.1.54), encoded by (A1WA_RS07285 or A1WA_RS19210 or A1WA_RS03180) or (A1WA_RS19205 or A1WA_RS03175 or A1WA_RS18700). MetaNetX MNXR4175.
- Acetaldehyde + CoA + NAD+ <=> Acetyl-CoA + H+ + NADH in the cytosol. acetaldehyde dehydrogenase (acetylating) (EC 1.2.1.10), encoded by WP_000044314.1 or A1WA_RS10845 or A1WA_RS17170. MetaNetX MNXR353.
- Acetyl-CoA + Carboxybiotin-carboxyl-carrier protein => Holocarboxylase (biotin covalent bound to Lys residue of apoC) + Malonyl-CoA in the cytosol. Acetyl-CoA:carbon-dioxide ligase (ADP-forming) (EC 6.4.1.2), encoded by A1WA_RS00090 and A1WA_RS11655. MetaNetX MNXR48676.
- Acetyl-CoA + CO2 + Reduced ferredoxin <=> CoA + Oxidized ferredoxin + H+ + Pyruvate in the cytosol. Pyruvate-flavodoxin oxidoreductase (EC 1.2.7.-) (EC 1.2.7.1), encoded by A1WA_RS16630. MetaNetX MNXR84837.
- H2O + Pyruvate + Ubiquinone-8 => Acetate + CO2 + Ubiquinol-8 in the cytosol. pyruvate oxidase (EC 1.2.2.2), encoded by A1WA_RS18855. MetaNetX MNXR55841.
- Acetate + ATP <=> Acetyl phosphate + ADP in the cytosol. acetate kinase (EC 2.7.2.1), encoded by (WP_000095707.1 or A1WA_RS07280 or A1WA_RS11755) or (A1WA_RS07280 or WP_001297162.1). MetaNetX MNXR390.
- Acetyl phosphate + H2O => Acetate + H+ + phosphate in the cytosol. acylphosphatase (2) (EC 3.6.1.7), encoded by A1WA_RS18370. MetaNetX MNXR461.
- Acetate + Diphosphate => Acetyl phosphate + phosphate in the cytosol. Pyrophosphate:acetate phosphotransferase, encoded by A1WA_RS21760 or WP_000037994.1 or A1WA_RS20795 or WP_000855388.1 or WP_000661649.1. MetaNetX MNXR8294.
- Acetyl-CoA + phosphate <=> Acetyl phosphate + CoA in the cytosol. phosphotransacetylase (EC 2.3.1.8), encoded by WP_000086722.1 or A1WA_RS11750. MetaNetX MNXR4502.
- Formate + H+ => CO2 + Hydrogen in the cytosol. Formate-hydrogen lyase (EC 1.2.1.2, 1.12.1.2), no gene assigned. MetaNetX MNXR68996.
- D-lactate + Ubiquinone-8 => Pyruvate + Ubiquinol-8 in the cytosol. D-lactate dehydrogenase (EC 1.1.2.4), encoded by WP_000097369.1 or A1WA_RS16615 or A1WA_RS12485. MetaNetX MNXR69308.
- H2O + (S)-lactaldehyde + NAD+ => 2 H+ + L-lactate + NADH in the cytosol. Lactaldehyde Dehydrogenase (EC 1.2.1.22), encoded by A1WA_RS05080 or A1WA_RS16465. Rhea 14280; KEGG R01446; MetaNetX MNXR101018.
- L-lactate => Acetaldehyde + Formate in the cytosol. S lactate acetaldehyde lyase formate forming, encoded by A1WA_RS01070.
- 2 Ferricytochrome c + L-lactate => 2 Ferrocytochrome C + 2 H+ + Pyruvate in the cytosol. L-Lactate dehydrogenase, irreversible, encoded by A1WA_RS04995.
- L-lactate + Ubiquinone-8 => Pyruvate + Ubiquinol-8 in the cytosol. L-Lactate dehydrogenase (ubiquinone) (EC 1.1.2.3), encoded by A1WA_RS04995. MetaNetX MNXR55668.
- L-lactate + Menaquinone 8 => Menaquinol 8 + Pyruvate in the cytosol. L-Lactate dehydrogenase (menaquinone) (EC 1.1.2.3), encoded by A1WA_RS04995. MetaNetX MNXR69304.
- glycolaldehyde + H+ + NADH <=> 1,2-Ethanediol + NAD+ in the cytosol. Lactaldehyde reductase (glycolaldehyde), encoded by A1WA_RS09295 or WP_000013588.1. MetaNetX MNXR14888.
- L-malate + NADP+ => CO2 + NADPH + Pyruvate in the cytosol. Malic Enzyme (NADP) (EC 1.1.1.40), encoded by A1WA_RS10805 or WP_000342638.1. Rhea 18256; KEGG R00216; MetaNetX MNXR101443.
- glycerone + Phosphoenolpyruvate => Dihydroxyacetone phosphate + Pyruvate in the cytosol. Dihydroxyacetone phosphotransferase (EC 2.7.1.121), encoded by A1WA_RS17370 or A1WA_RS17370 or A1WA_RS17370 or A1WA_RS17365 or A1WA_RS17370 or A1WA_RS17360. MetaNetX MNXR1539.
- Dihydroxyacetone phosphate => methylglyoxal + phosphate in the cytosol. Methylglyoxal Synthase (EC 4.2.3.3), encoded by WP_000424181.1 or A1WA_RS18395. Rhea 17940; KEGG R01016; MetaNetX MNXR101551.
- CO2 + H2O + Phosphoenolpyruvate => H+ + Oxaloacetate + phosphate in the cytosol. phosphoenolpyruvate carboxylase (EC 4.1.1.31), encoded by A1WA_RS03155 or WP_001005579.1.
- Oxaloacetate + Diphosphate => CO2 + Phosphoenolpyruvate + phosphate in the cytosol. Pyrophosphate:oxaloacetate carboxy-lyase (transphosphorylating), encoded by A1WA_RS08655 or WP_000122080.1. MetaNetX MNXR6073.